Strigol biosynthesis in an organism or community that the file does not name
Subsystem of Model Exported from COBRA Toolbox (emilpaulitz/PCM), a genome-scale metabolic model of an organism or community that the file does not name. It holds 14 reactions and 4 genes.

1. R08990, EC 1.14.13.-
   O2, oxygen + 2 5-Deoxystrigol + 18.1103 prot_Q7XA78 → 2 Strigol  (chloroplast)
   Genes: At1g03055
   Note: Modified to account for stoichiometry; Mechanism unknown

2. (reversible) (R08990_REV), EC 1.14.13.-
   2 Strigol + 17.2031 prot_Q7XA78 → O2, oxygen + 2 5-Deoxystrigol  (chloroplast)
   Genes: At1g03055
   Note: Modified to account for stoichiometry; Mechanism unknown

3. 9-cis-beta-carotene:O2 oxidoreductase (9',10'-cleaving) (R10557), EC 1.13.11.68
   O2, oxygen + 9-cis-beta-Carotene + 3.75721 prot_Q7XJM2 → beta-Ionone + 9-cis-10'-Apo-beta-carotenal  (chloroplast)
   Genes: At2g44990

4. 9-cis-beta-carotene:O2 oxidoreductase (9',10'-cleaving) (reversible) (R10557_REV), EC 1.13.11.68
   beta-Ionone + 9-cis-10'-Apo-beta-carotenal + 2.85794 prot_Q7XJM2 → O2, oxygen + 9-cis-beta-Carotene  (chloroplast)
   Genes: At2g44990

5. 9-cis-10'-apo-beta-carotenal:O2 oxidoreductase (14,15-cleaving, carlactone-forming) (R10558), EC 1.13.11.69
   2 O2, oxygen + 9-cis-10'-Apo-beta-carotenal + 1.38154 prot_Q8VY26 → Carlactone + (2E,4E,6E)-7-Hydroxy-4-methylhepta-2,4,6-trienal  (chloroplast)
   Genes: At4g32810

6. 9-cis-10'-apo-beta-carotenal:O2 oxidoreductase (14,15-cleaving, carlactone-forming) (reversible) (R10558_REV), EC 1.13.11.69
   Carlactone + (2E,4E,6E)-7-Hydroxy-4-methylhepta-2,4,6-trienal + 2.99764 prot_Q8VY26 → 2 O2, oxygen + 9-cis-10'-Apo-beta-carotenal  (chloroplast)
   Genes: At4g32810

7. R13560, EC 1.14.-.-
   3 O2, oxygen + 2 Carlactone + 77.3159 prot_B9DFU2 → 2 H2O, water + 2 (11R)-Carlactonoic acid  (chloroplast)
   Genes: At2g26170
   Note: Modified to account for stoichiometry; Mechanism unknown

8. (reversible) (R13560_REV), EC 1.14.-.-
   2 H2O, water + 2 (11R)-Carlactonoic acid + 74.5908 prot_B9DFU2 → 3 O2, oxygen + 2 Carlactone  (chloroplast)
   Genes: At2g26170
   Note: Modified to account for stoichiometry; Mechanism unknown

9. R13563, EC 5.2.1.14
   O2, oxygen + 2 (11R)-Carlactonoic acid + 27.0913 prot_Q7XA78 → 2 H2O, water + 2 5-Deoxystrigol  (chloroplast)
   Genes: At1g03055
   Note: Modified to account for stoichiometry; Mechanism unknown

10. (reversible) (R13563_REV), EC 5.2.1.14
   2 H2O, water + 2 5-Deoxystrigol + 18.1103 prot_Q7XA78 → O2, oxygen + 2 (11R)-Carlactonoic acid  (chloroplast)
   Genes: At1g03055
   Note: Modified to account for stoichiometry; Mechanism unknown

11. beta-carotene 9-cis-all-trans isomerase (reversible) (R10282_REV), EC 5.2.1.14
   9-cis-beta-Carotene + 136.574 prot_Q7XA78 → beta-Carotene  (chloroplast)
   Genes: At1g03055

12. beta-carotene 9-cis-all-trans isomerase (R10282), EC 5.2.1.14
   beta-Carotene + 136.574 prot_Q7XA78 → 9-cis-beta-Carotene  (chloroplast)
   Genes: At1g03055

13. Strigol transporter (Tr_strigol)
   Strigol [chloroplast] → Strigol [cytosol]

Boundary reactions, chloroplast, leaves the system: (2E,4E,6E)-7-Hydroxy-4-methylhepta-2,4,6-trienal.